SRR9205930.asm1 (Gibbons-Lab/2021_microbiome_course_data): Secondary transporters
Organism: an organism or community that the file does not name
3 reactions and 3 genes.
The model file names no subsystems; reactions are grouped by the subsystem or pathway that their identifiers have in BiGG, VMH, KEGG or MetaCyc, so a group may be only a fragment of its pathway.

1. CAt6
   Calcium [cytosol] + Sodium [extracellular space] ⇌ Calcium [extracellular space] + Sodium [cytosol]
   Genes: k141_21_58

2. GALt2_3
   Beta D-Galactose [extracellular space] + H+ [extracellular space] → Beta D-Galactose [cytosol] + H+ [cytosol]

3. NAt6
   H+ [extracellular space] + Sodium [extracellular space] → H+ [cytosol] + Sodium [cytosol]
   Genes: k141_28_14 or k141_38_26

Genes: k141_21_58, k141_28_14, k141_38_26